Vitamin B12 metabolism in Myroides odoratimimus CCUG 12901
Subsystem of AGORA2 Myroides odoratimimus CCUG 12901, a genome-scale metabolic model of Myroides odoratimimus CCUG 12901, version 2.01. It holds 8 reactions and 4 genes.
Reactions are grouped by the subsystem they have in other AGORA2 strains.

reaction | equation | compartment | EC | gene rule | PMID
Cobinamide adenyltransferase | ATP + Cobinamide + proton ⇌ Adenosyl cobinamide + triphosphate(5-) | cytoplasm | 2.5.1.17 | - | -
Adenosyl cobinamide kinase | Adenosyl cobinamide + ATP → Adenosyl cobinamide phosphate + ADP + proton | cytoplasm | 2.7.1.156 | - | -
Adenosyl cobinamide phosphate guanyltransferase | Adenosyl cobinamide phosphate + GTP + proton → Adenosine-GDP-cobinamide + Diphosphate | cytoplasm | 2.7.1.156 | - | -
Adenosylcobalamin 5-phosphate synthase | Adenosine-GDP-cobinamide + N1-(alpha-D-ribosyl)-5,6-dimethylbenzimidazole → Adenosylcobalamin + GMP + proton | cytoplasm | 3.1.3.73 | HMPREF9714_RS04975 | -
Oxygen Independent coproporphyrinogen-III oxidase | 2 S-Adenosyl-L-methionine + Coproporphyrinogen III → 2 Carbon dioxide + 2 5-Deoxyadenosine + 2 L-methionine + Protoporphyrinogen IX | cytoplasm | 1.3.99.22 | HMPREF9714_RS10060 | -
alpha-ribazole 5-phosphate phosphatase | N1-(5-Phospho-alpha-D-ribosyl)-5,6-dimethylbenzimidazole + Water → hydrogenphosphate + N1-(alpha-D-ribosyl)-5,6-dimethylbenzimidazole | cytoplasm | 3.1.3.- | HMPREF9714_RS04970 | -
S adenosyl L methionine uroporphyrinogen III C methyltransferase | S-Adenosyl-L-methionine + Uroporphyrinogen III ⇌ S-Adenosyl-L-homocysteine + proton + Precorrin 1 | cytoplasm | - | HMPREF9714_RS09645 | -
S adenosyl L methionine precorrin 1 C methyltransferase | S-Adenosyl-L-methionine + Precorrin 1 ⇌ S-Adenosyl-L-homocysteine + dihydrosirohydrochlorin | cytoplasm | - | HMPREF9714_RS09645 | -

Genes: HMPREF9714_RS04975, HMPREF9714_RS10060, HMPREF9714_RS09645, HMPREF9714_RS04970